Prevotella ruminicola (ewi-byte/CowmunityModel): Starch and sucrose metabolism
Organism: an organism or community that the file does not name
18 reactions and 20 genes.
The model file names no subsystems; reactions are grouped by the subsystem or pathway that their identifiers have in BiGG, VMH, KEGG or MetaCyc, so a group may be only a fragment of its pathway.

- H2O + Maltose → 2 D-Glucose in the cytosol_0. maltose_glucohydrolase (EC 3.2.1.20), encoded by fig|81582.3.peg.462 or fig|81582.3.peg.2070.
- H2O + Cellotriose ⇌ D-Glucose + CELB in the cytosol_0. cellotriose_glucohydrolase (EC 3.2.1.74), encoded by fig|81582.3.peg.2338.
- H2O + Cellotetraose ⇌ D-Glucose + Cellotriose in the cytosol_0. 1,4-beta-D-Glucan glucohydrolase (EC 3.2.1.74), encoded by fig|81582.3.peg.2338.
- H2O + Cellopentaose ⇌ D-Glucose + Cellotetraose in the cytosol_0. 1,4-beta-D-Glucan glucohydrolase (EC 3.2.1.74), encoded by fig|81582.3.peg.2338.
- H2O + Celloheptaose ⇌ D-Glucose + Cellohexaose in the cytosol_0. 1,4-beta-D-Glucan glucohydrolase (EC 3.2.1.74), encoded by fig|81582.3.peg.2338.
- H2O + Cellohexaose ⇌ D-Glucose + Cellopentaose in the cytosol_0. 1,4-beta-D-Glucan glucohydrolase (EC 3.2.1.74), encoded by fig|81582.3.peg.2338.
- H2O + Starch ⇌ D-Glucose + Amylose in the cytosol_0. Dextrin 6-alpha-D-glucanohydrolase (EC 3.2.1.33), encoded by fig|81582.3.peg.1343 or fig|81582.3.peg.2403.
- H2O + D-Glucoside ⇌ D-Glucose + ROH in the cytosol_0. D-Glucoside glucohydrolase (EC 3.2.1.21), encoded by fig|81582.3.peg.539.
- Maltose + Amylotriose ⇌ D-Glucose + Maltotetraose in the cytosol_0. Amylomaltase (maltotriose) (EC 2.4.1.25, 2.4.1.8, 3.2.1.20), encoded by fig|81582.3.peg.111 or fig|81582.3.peg.2218.
- Maltose + Maltotetraose ⇌ D-Glucose + Maltopentaose in the cytosol_0. Amylomaltase (maltotetraose) (EC 2.4.1.25, 2.4.1.8, 3.2.1.20), encoded by fig|81582.3.peg.111 or fig|81582.3.peg.2218.
- Maltose + Maltopentaose ⇌ D-Glucose + Maltohexaose in the cytosol_0. Amylomaltase (maltopentaose) (EC 2.4.1.25, 2.4.1.8, 3.2.1.20), encoded by fig|81582.3.peg.2218 or fig|81582.3.peg.111.
- H2O + CELB → 2 beta-D-Glucose in the cytosol_0. cellobiose_glucohydrolase (EC 3.2.1.21), encoded by (fig|81582.3.peg.1386 or fig|81582.3.peg.1521 or fig|81582.3.peg.2194 or fig|81582.3.peg.681 or fig|81582.3.peg.1107 or fig|81582.3.peg.142 or fig|81582.3.peg.106 or fig|81582.3.peg.98) or fig|81582.3.peg.539.
- H2O + CELB → 2 D-Glucose in the cytosol_0. cellobiose_glucohydrolase (EC 3.2.1.21, 3.2.1.74), encoded by (fig|81582.3.peg.98 or fig|81582.3.peg.106 or fig|81582.3.peg.142 or fig|81582.3.peg.1521 or fig|81582.3.peg.1386 or fig|81582.3.peg.1107 or fig|81582.3.peg.2194 or fig|81582.3.peg.681) or fig|81582.3.peg.539 or fig|81582.3.peg.2338.
- GTP + Glucose-1-phosphate ⇌ PPi + GDP-glucose in the cytosol_0. GTP:alpha-D-glucose-1-phosphate guanylyltransferase (EC 2.7.7.34), encoded by fig|81582.3.peg.1804.
- CTP + Glucose-1-phosphate ⇌ PPi + CDP-glucose in the cytosol_0. CTP:alpha-D-glucose-1-phosphate cytidylyltransferase (EC 2.7.7.33), no gene assigned.
- UDPglucuronate ⇌ UDPgalacturonate in the cytosol_0. UDPglucuronate 4-epimerase (EC 5.1.3.6), encoded by fig|81582.3.peg.2079.
- beta-D-Glucose 1-phosphate ⇌ beta-D-Glucose 6-phosphate in the cytosol_0. beta-D-Glucose 1-phosphate 1,6-phosphomutase (EC 5.4.2.6), encoded by fig|81582.3.peg.712 or fig|81582.3.peg.712.
- H2O + 6-Phosphosucrose ⇌ D-glucose-6-phosphate + D-Fructose in the cytosol_0. Sucrose 6-phosphate fructohydrolase (EC 3.2.1.26), encoded by fig|81582.3.peg.112.

Genes: fig|81582.3.peg.1386, fig|81582.3.peg.1521, fig|81582.3.peg.2194, fig|81582.3.peg.681, fig|81582.3.peg.1107, fig|81582.3.peg.142, fig|81582.3.peg.106, fig|81582.3.peg.98, fig|81582.3.peg.539, fig|81582.3.peg.462, fig|81582.3.peg.2070, fig|81582.3.peg.2338, fig|81582.3.peg.1804, fig|81582.3.peg.2079, fig|81582.3.peg.712, fig|81582.3.peg.112, fig|81582.3.peg.1343, fig|81582.3.peg.2403, fig|81582.3.peg.111, fig|81582.3.peg.2218